One subsystem of blankName (saracardoso/Metabolic_Models), a genome-scale metabolic model of Homo sapiens: 118 reactions and 107 genes.

1. MAR00931, EC 1.14.14.1
   arachidonate + H+ + NADPH + O2 → 7-HETE + H2O + NADP+  (cytosol)
   Genes: CYP3A43 or CYP2D6 or CYP3A5 or CYP2C18 or CYP2E1 or CYP2J2 or CYP19A1 or CYP1B1 or CYP2C9 or CYP2C8 or CYP1A1 or CYP1A2 or CYP4B1 or CYP2U1 or CYP3A4 or CYP3A7 or CYP2C19 or CYP2S1 or CYP4F11 or CYP4Z1 or CYP4F12 or CYP4X1 or CYP4F8 or CYP2B6 or CYP2F1 or CYP2A13 or CYP2A7 or CYP2A6 or CYP3A7-CYP3A51P

2. MAR00932, EC 1.14.14.1
   arachidonate + H+ + NADPH + O2 → 8-HETE + H2O + NADP+  (cytosol)
   Genes: CYP3A43 or CYP2D6 or CYP3A5 or CYP2C18 or CYP2E1 or CYP2J2 or CYP19A1 or CYP1B1 or CYP2C9 or CYP2C8 or CYP1A1 or CYP1A2 or CYP4B1 or CYP2U1 or CYP3A4 or CYP3A7 or CYP2C19 or CYP2S1 or CYP4F11 or CYP4Z1 or CYP4F12 or CYP4X1 or CYP4F8 or CYP2B6 or CYP2F1 or CYP2A13 or CYP2A7 or CYP2A6 or CYP3A7-CYP3A51P

3. MAR00933, EC 1.14.14.1
   arachidonate + H+ + NADPH + O2 → 9-HETE + H2O + NADP+  (cytosol)
   Genes: CYP3A43 or CYP2D6 or CYP3A5 or CYP2C18 or CYP2E1 or CYP2J2 or CYP19A1 or CYP1B1 or CYP2C9 or CYP2C8 or CYP1A1 or CYP1A2 or CYP4B1 or CYP2U1 or CYP3A4 or CYP3A7 or CYP2C19 or CYP2S1 or CYP4F11 or CYP4Z1 or CYP4F12 or CYP4X1 or CYP4F8 or CYP2B6 or CYP2F1 or CYP2A13 or CYP2A7 or CYP2A6 or CYP3A7-CYP3A51P

4. MAR00934, EC 1.14.14.1
   arachidonate + H+ + NADPH + O2 → 10-HETE + H2O + NADP+  (cytosol)
   Genes: CYP3A43 or CYP2D6 or CYP3A5 or CYP2C18 or CYP2E1 or CYP2J2 or CYP19A1 or CYP1B1 or CYP2C9 or CYP2C8 or CYP1A1 or CYP1A2 or CYP4B1 or CYP2U1 or CYP3A4 or CYP3A7 or CYP2C19 or CYP2S1 or CYP4F11 or CYP4Z1 or CYP4F12 or CYP4X1 or CYP4F8 or CYP2B6 or CYP2F1 or CYP2A13 or CYP2A7 or CYP2A6 or CYP3A7-CYP3A51P Closed in the default model.

5. MAR00935, EC 1.14.14.1
   arachidonate + H+ + NADPH + O2 → 11-HETE + H2O + NADP+  (cytosol)
   Genes: CYP3A43 or CYP2D6 or CYP3A5 or CYP2C18 or CYP2E1 or CYP2J2 or CYP19A1 or CYP1B1 or CYP2C9 or CYP2C8 or CYP1A1 or CYP1A2 or CYP4B1 or CYP2U1 or CYP3A4 or CYP3A7 or CYP2C19 or CYP2S1 or CYP4F11 or CYP4Z1 or CYP4F12 or CYP4X1 or CYP4F8 or CYP2B6 or CYP2F1 or CYP2A13 or CYP2A7 or CYP2A6 or CYP3A7-CYP3A51P

6. MAR00936, EC 1.14.14.1
   arachidonate + H+ + NADPH + O2 → 13-HETE + H2O + NADP+  (cytosol)
   Genes: CYP3A43 or CYP2D6 or CYP3A5 or CYP2C18 or CYP2E1 or CYP2J2 or CYP19A1 or CYP1B1 or CYP2C9 or CYP2C8 or CYP1A1 or CYP1A2 or CYP4B1 or CYP2U1 or CYP3A4 or CYP3A7 or CYP2C19 or CYP2S1 or CYP4F11 or CYP4Z1 or CYP4F12 or CYP4X1 or CYP4F8 or CYP2B6 or CYP2F1 or CYP2A13 or CYP2A7 or CYP2A6 or CYP3A7-CYP3A51P

7. MAR00937, EC 1.14.14.1
   arachidonate + H+ + NADPH + O2 → 16(R)-HETE + H2O + NADP+  (cytosol)
   Genes: CYP3A43 or CYP2D6 or CYP3A5 or CYP2C18 or CYP2E1 or CYP2J2 or CYP19A1 or CYP1B1 or CYP2C9 or CYP2C8 or CYP1A1 or CYP1A2 or CYP4B1 or CYP2U1 or CYP3A4 or CYP3A7 or CYP2C19 or CYP2S1 or CYP4F11 or CYP4Z1 or CYP4F12 or CYP4X1 or CYP4F8 or CYP2B6 or CYP2F1 or CYP2A13 or CYP2A7 or CYP2A6

8. MAR00938, EC 1.14.14.1
   arachidonate + H+ + NADPH + O2 → 17-HETE + H2O + NADP+  (cytosol)
   Genes: CYP3A43 or CYP2D6 or CYP3A5 or CYP2C18 or CYP2E1 or CYP2J2 or CYP19A1 or CYP1B1 or CYP2C9 or CYP2C8 or CYP1A1 or CYP1A2 or CYP4B1 or CYP2U1 or CYP3A4 or CYP3A7 or CYP2C19 or CYP2S1 or CYP4F11 or CYP4Z1 or CYP4F12 or CYP4X1 or CYP4F8 or CYP2B6 or CYP2F1 or CYP2A13 or CYP2A7 or CYP2A6 or CYP3A7-CYP3A51P

9. MAR00939, EC 1.14.14.1
   arachidonate + H+ + NADPH + O2 → 18-HETE + H2O + NADP+  (cytosol)
   Genes: CYP3A43 or CYP2D6 or CYP3A5 or CYP2C18 or CYP2E1 or CYP2J2 or CYP19A1 or CYP1B1 or CYP2C9 or CYP2C8 or CYP1A1 or CYP1A2 or CYP4B1 or CYP2U1 or CYP3A4 or CYP3A7 or CYP2C19 or CYP2S1 or CYP4F11 or CYP4Z1 or CYP4F12 or CYP4X1 or CYP4F8 or CYP2B6 or CYP2F1 or CYP2A13 or CYP2A7 or CYP2A6 or CYP3A7-CYP3A51P

10. MAR00940, EC 1.14.14.1
   arachidonate + H+ + NADPH + O2 → 19(S)-HETE + H2O + NADP+  (cytosol)
   Genes: CYP3A43 or CYP2D6 or CYP3A5 or CYP2C18 or CYP2E1 or CYP2J2 or CYP19A1 or CYP1B1 or CYP2C9 or CYP2C8 or CYP1A1 or CYP1A2 or CYP4B1 or CYP2U1 or CYP3A4 or CYP3A7 or CYP2C19 or CYP2S1 or CYP4F11 or CYP4Z1 or CYP4F12 or CYP4X1 or CYP4F8 or CYP2B6 or CYP2F1 or CYP2A13 or CYP2A7 or CYP2A6

11. MAR00941, EC 1.14.15.3
   arachidonate + H+ + NADPH + O2 → 20-hydroxy-arachidonate + H2O + NADP+  (cytosol)
   Genes: CYP4A22 or CYP4A11 Closed in the default model.

12. MAR00942, EC 1.14.14.1
   arachidonate + H+ + NADPH + O2 → 5,6-EET + H2O + NADP+  (cytosol)
   Genes: CYP3A43 or CYP2D6 or CYP3A5 or CYP2C18 or CYP2E1 or CYP2J2 or CYP19A1 or CYP1B1 or CYP2C9 or CYP2C8 or CYP1A1 or CYP1A2 or CYP4B1 or CYP2U1 or CYP3A4 or CYP3A7 or CYP2C19 or CYP2S1 or CYP4F11 or CYP4Z1 or CYP4F12 or CYP4X1 or CYP4F8 or CYP2B6 or CYP2F1 or CYP2A13 or CYP2A7 or CYP2A6 Closed in the default model.

13. MAR00945, EC 3.3.2.9, 3.3.2.10
   5,6-EET + H2O → 5,6-DHET  (cytosol)
   Genes: EPHX2 or EPHX1

14. MAR00943, EC 1.14.14.1
   arachidonate + FADH2 + O2 → 5,6-EET + FAD + H2O  (cytosol)
   Genes: CYP3A43 or CYP2D6 or CYP3A5 or CYP2C18 or CYP2E1 or CYP2J2 or CYP19A1 or CYP1B1 or CYP2C9 or CYP2C8 or CYP1A1 or CYP1A2 or CYP4B1 or CYP2U1 or CYP3A4 or CYP3A7 or CYP2C19 or CYP2S1 or CYP4F11 or CYP4Z1 or CYP4F12 or CYP4X1 or CYP4F8 or CYP2B6 or CYP2F1 or CYP2A13 or CYP2A7 or CYP2A6 or CYP3A7-CYP3A51P
   Evidence: PMID 8651708 Closed in the default model.

15. MAR00944, EC 1.14.14.1
   arachidonate + FADH2 + O2 → 5,6-EET + FAD + H2O  (endoplasmic reticulum)
   Genes: CYP3A43 or CYP2D6 or CYP3A5 or CYP2C18 or CYP2E1 or CYP2J2 or CYP19A1 or CYP1B1 or CYP2C9 or CYP2C8 or CYP1A1 or CYP1A2 or CYP4B1 or CYP2U1 or CYP3A4 or CYP3A7 or CYP2C19 or CYP2S1 or CYP4F11 or CYP4Z1 or CYP4F12 or CYP4X1 or CYP4F8 or CYP2B6 or CYP2F1 or CYP2A13 or CYP2A7 or CYP2A6 or CYP3A7-CYP3A51P
   Evidence: PMID 8651708

16. MAR00946, EC 1.14.14.1
   arachidonate + H+ + NADPH + O2 → 8,9-EET + H2O + NADP+  (cytosol)
   Genes: CYP3A43 or CYP2D6 or CYP3A5 or CYP2C18 or CYP2E1 or CYP2J2 or CYP19A1 or CYP1B1 or CYP2C9 or CYP2C8 or CYP1A1 or CYP1A2 or CYP4B1 or CYP2U1 or CYP3A4 or CYP3A7 or CYP2C19 or CYP2S1 or CYP4F11 or CYP4Z1 or CYP4F12 or CYP4X1 or CYP4F8 or CYP2B6 or CYP2F1 or CYP2A13 or CYP2A7 or CYP2A6 Closed in the default model.

17. MAR00949, EC 3.3.2.9, 3.3.2.10
   8,9-EET + H2O → 8,9-DHET  (cytosol)
   Genes: EPHX2 or EPHX1

18. MAR00947, EC 1.14.14.1
   arachidonate + FADH2 + O2 → 8,9-EET + FAD + H2O  (cytosol)
   Genes: CYP3A43 or CYP2D6 or CYP3A5 or CYP2C18 or CYP2E1 or CYP2J2 or CYP19A1 or CYP1B1 or CYP2C9 or CYP2C8 or CYP1A1 or CYP1A2 or CYP4B1 or CYP2U1 or CYP3A4 or CYP3A7 or CYP2C19 or CYP2S1 or CYP4F11 or CYP4Z1 or CYP4F12 or CYP4X1 or CYP4F8 or CYP2B6 or CYP2F1 or CYP2A13 or CYP2A7 or CYP2A6 or CYP3A7-CYP3A51P
   Evidence: PMID 8651708 Closed in the default model.

19. MAR00948, EC 1.14.14.1
   arachidonate + FADH2 + O2 → 8,9-EET + FAD + H2O  (endoplasmic reticulum)
   Genes: CYP3A43 or CYP2D6 or CYP3A5 or CYP2C18 or CYP2E1 or CYP2J2 or CYP19A1 or CYP1B1 or CYP2C9 or CYP2C8 or CYP1A1 or CYP1A2 or CYP4B1 or CYP2U1 or CYP3A4 or CYP3A7 or CYP2C19 or CYP2S1 or CYP4F11 or CYP4Z1 or CYP4F12 or CYP4X1 or CYP4F8 or CYP2B6 or CYP2F1 or CYP2A13 or CYP2A7 or CYP2A6 or CYP3A7-CYP3A51P
   Evidence: PMID 8651708

20. MAR00950, EC 1.14.14.1
   arachidonate + H+ + NADPH + O2 → 11,12-EET + H2O + NADP+  (cytosol)
   Genes: CYP3A43 or CYP2D6 or CYP3A5 or CYP2C18 or CYP2E1 or CYP2J2 or CYP19A1 or CYP1B1 or CYP2C9 or CYP2C8 or CYP1A1 or CYP1A2 or CYP4B1 or CYP2U1 or CYP3A4 or CYP3A7 or CYP2C19 or CYP2S1 or CYP4F11 or CYP4Z1 or CYP4F12 or CYP4X1 or CYP4F8 or CYP2B6 or CYP2F1 or CYP2A13 or CYP2A7 or CYP2A6 Closed in the default model.

21. MAR00953, EC 3.3.2.9, 3.3.2.10
   11,12-EET + H2O → 11,12-DHET  (cytosol)
   Genes: EPHX2 or EPHX1

22. MAR01065, EC 1.1.1.35, 1.3.3.6, 2.3.1.154, 2.3.1.16, 3.1.2.2, 4.2.1.17, 5.1.99.4, 6.2.1.-
   11,12-EET + ATP + CoA + 2 H2O + NAD+ + O2 → 9,10-epoxy-(6Z,12Z)-octadecadienoic acid + acetyl-CoA + AMP + H2O2 + NADH + PPi  (cytosol)
   Genes: ACAA1 or HSD17B10 or HADHA or ACOX3 or ACOT7 or ACOT8 or ACOT2 or ECHS1 or SLC27A1 or HSD17B4 or BAAT or HADHB or HADH or SLC27A2 or SLC27A3 or AASDH or ACOX1 or ACSF2 or SLC27A4 or ACAA2 or ACSF3 or ACOT4 or ACOT1 or AMACR

23. MAR01066, EC 1.1.1.35, 1.3.3.6, 2.3.1.154, 2.3.1.16, 3.1.2.2, 4.2.1.17, 5.1.99.4, 6.2.1.-
   9,10-epoxy-(6Z,12Z)-octadecadienoic acid + ATP + CoA + 2 H2O + NAD+ + O2 → 7,8-epoxy-(4Z,10Z)-hexadecadienoic acid + acetyl-CoA + AMP + 2 H+ + H2O2 + NADH + PPi  (cytosol)
   Genes: ACAA1 or HSD17B10 or HADHA or ACOX3 or ACOT7 or ACOT8 or ACOT2 or ECHS1 or SLC27A1 or HSD17B4 or BAAT or HADHB or HADH or SLC27A2 or SLC27A3 or AASDH or ACOX1 or ACSF2 or SLC27A4 or ACAA2 or ACSF3 or ACOT4 or ACOT1 or AMACR

24. MAR01067, EC 1.1.1.35, 1.3.3.6, 2.3.1.154, 2.3.1.16, 3.1.2.2, 4.2.1.17, 5.1.99.4, 6.2.1.-
   7,8-epoxy-(4Z,10Z)-hexadecadienoic acid + ATP + CoA + 2 H2O + NAD+ + O2 → 5,6-epoxy-(8Z)-tetradecenoic acid + acetyl-CoA + AMP + H2O2 + NADH + PPi  (cytosol)
   Genes: ACAA1 or HSD17B10 or HADHA or ACOX3 or ACOT7 or ACOT8 or ACOT2 or ECHS1 or SLC27A1 or HSD17B4 or BAAT or HADHB or HADH or SLC27A2 or SLC27A3 or AASDH or ACOX1 or ACSF2 or SLC27A4 or ACAA2 or ACSF3 or ACOT4 or ACOT1 or AMACR

25. MAR00951, EC 1.14.14.1
   arachidonate + FADH2 + O2 → 11,12-EET + FAD + H2O  (cytosol)
   Genes: CYP3A43 or CYP2D6 or CYP3A5 or CYP2C18 or CYP2E1 or CYP2J2 or CYP19A1 or CYP1B1 or CYP2C9 or CYP2C8 or CYP1A1 or CYP1A2 or CYP4B1 or CYP2U1 or CYP3A4 or CYP3A7 or CYP2C19 or CYP2S1 or CYP4F11 or CYP4Z1 or CYP4F12 or CYP4X1 or CYP4F8 or CYP2B6 or CYP2F1 or CYP2A13 or CYP2A7 or CYP2A6 or CYP3A7-CYP3A51P
   Evidence: PMID 8651708 Closed in the default model.

26. MAR00954, EC 1.14.14.1
   arachidonate + H+ + NADPH + O2 → 14,15-EET + H2O + NADP+  (cytosol)
   Genes: CYP3A43 or CYP2D6 or CYP3A5 or CYP2C18 or CYP2E1 or CYP2J2 or CYP19A1 or CYP1B1 or CYP2C9 or CYP2C8 or CYP1A1 or CYP1A2 or CYP4B1 or CYP2U1 or CYP3A4 or CYP3A7 or CYP2C19 or CYP2S1 or CYP4F11 or CYP4Z1 or CYP4F12 or CYP4X1 or CYP4F8 or CYP2B6 or CYP2F1 or CYP2A13 or CYP2A7 or CYP2A6 Closed in the default model.

27. MAR00957, EC 3.3.2.9, 3.3.2.10
   14,15-EET + H2O → 14,15-DHET  (cytosol)
   Genes: EPHX2 or EPHX1

28. MAR01068, EC 1.1.1.35, 1.3.3.6, 2.3.1.154, 2.3.1.16, 3.1.2.2, 4.2.1.17, 5.1.99.4, 6.2.1.-
   14,15-EET + ATP + CoA + 2 H2O + NAD+ + O2 → 12,13-epoxy-(6Z,9Z)-octadecadienoic acid + acetyl-CoA + AMP + H2O2 + NADH + PPi  (cytosol)
   Genes: ACAA1 or HSD17B10 or HADHA or ACOX3 or ACOT7 or ACOT8 or ACOT2 or ECHS1 or SLC27A1 or HSD17B4 or BAAT or HADHB or HADH or SLC27A2 or SLC27A3 or AASDH or ACOX1 or ACSF2 or SLC27A4 or ACAA2 or ACSF3 or ACOT4 or ACOT1 or AMACR

29. MAR01069, EC 1.1.1.35, 1.3.3.6, 2.3.1.154, 2.3.1.16, 3.1.2.2, 4.2.1.17, 5.1.99.4, 6.2.1.-
   12,13-epoxy-(6Z,9Z)-octadecadienoic acid + ATP + CoA + 2 H2O + NAD+ + O2 → 10,11-epoxy-(4Z,7Z)-hexadecadienoic acid + acetyl-CoA + AMP + 2 H+ + H2O2 + NADH + PPi  (cytosol)
   Genes: ACAA1 or HSD17B10 or HADHA or ACOX3 or ACOT7 or ACOT8 or ACOT2 or ECHS1 or SLC27A1 or HSD17B4 or BAAT or HADHB or HADH or SLC27A2 or SLC27A3 or AASDH or ACOX1 or ACSF2 or SLC27A4 or ACAA2 or ACSF3 or ACOT4 or ACOT1 or AMACR

30. MAR01070, EC 1.1.1.35, 1.3.3.6, 2.3.1.154, 2.3.1.16, 3.1.2.2, 4.2.1.17, 5.1.99.4, 6.2.1.-
   10,11-epoxy-(4Z,7Z)-hexadecadienoic acid + ATP + CoA + H+ + 2 H2O + NAD+ + O2 → 8,9-epoxy-(5Z)-tetradecenoic acid + acetyl-CoA + AMP + H2O2 + NADH + PPi  (cytosol)
   Genes: ACAA1 or HSD17B10 or HADHA or ACOX3 or ACOT7 or ACOT8 or ACOT2 or ECHS1 or SLC27A1 or HSD17B4 or BAAT or HADHB or HADH or SLC27A2 or SLC27A3 or AASDH or ACOX1 or ACSF2 or SLC27A4 or ACAA2 or ACSF3 or ACOT4 or ACOT1 or AMACR

31. MAR00955, EC 1.14.14.1
   arachidonate + FADH2 + O2 → 14,15-EET + FAD + H2O  (cytosol)
   Genes: CYP3A43 or CYP2D6 or CYP3A5 or CYP2C18 or CYP2E1 or CYP2J2 or CYP19A1 or CYP1B1 or CYP2C9 or CYP2C8 or CYP1A1 or CYP1A2 or CYP4B1 or CYP2U1 or CYP3A4 or CYP3A7 or CYP2C19 or CYP2S1 or CYP4F11 or CYP4Z1 or CYP4F12 or CYP4X1 or CYP4F8 or CYP2B6 or CYP2F1 or CYP2A13 or CYP2A7 or CYP2A6 or CYP3A7-CYP3A51P
   Evidence: PMID 8651708 Closed in the default model.

32. MAR00956, EC 1.14.14.1
   arachidonate + FADH2 + O2 → 14,15-EET + FAD + H2O  (endoplasmic reticulum)
   Genes: CYP3A43 or CYP2D6 or CYP3A5 or CYP2C18 or CYP2E1 or CYP2J2 or CYP19A1 or CYP1B1 or CYP2C9 or CYP2C8 or CYP1A1 or CYP1A2 or CYP4B1 or CYP2U1 or CYP3A4 or CYP3A7 or CYP2C19 or CYP2S1 or CYP4F11 or CYP4Z1 or CYP4F12 or CYP4X1 or CYP4F8 or CYP2B6 or CYP2F1 or CYP2A13 or CYP2A7 or CYP2A6 or CYP3A7-CYP3A51P
   Evidence: PMID 8651708

33. MAR00958, EC 1.13.11.34
   arachidonate + O2 → 5(S)-HPETE  (cytosol)
   Genes: ALOX5
   Evidence: PMID 3118366, 3164719, 3006030 Closed in the default model.

34. MAR00959, EC 1.13.11.34
   5(S)-HPETE → H2O + leukotriene A4  (cytosol)
   Genes: ALOX5
   Evidence: PMID 3164719, 3118366, 3006030 Closed in the default model.

35. MAR00960, EC 1.11.1.9
   5(S)-HPETE + 2 GSH → 5(S)-HETE + GSSG + H2O  (cytosol)
   Genes: GPX7 or PRDX6 or GPX8 or GPX4 or GPX2 or GPX6 or GPX3 or GPX5 or GPX1 Closed in the default model.

36. MAR00961, EC 1.13.11.31
   5(S)-HETE + 2 H+ + O2 → H2O + leukotriene B4  (cytosol)
   Genes: ALOX12
   Evidence: PMID 1326548, 7929234 Closed in the default model.

37. Carbonyl Reductase (NADPH), EC 1.1.1.184
   leukotriene B4 + NADP+ ⇌ 5-oxo-12-HETE + H+ + NADPH  (cytosol)
   Genes: CBR1 or CBR3
   Evidence: PMID 1326548, 7929234

38. MAR00979
   5-oxo-12-HETE ⇌ 5-oxo-6-trans-LTB4  (cytosol)
   Evidence: PMID 1326548, 7929234

39. Leukotriene-B4 20-Monooxygenase, EC 1.14.13.30
   H+ + leukotriene B4 + NADPH + O2 → 5,12,20-TriHETE + H2O + NADP+  (cytosol)
   Evidence: PMID 10224163, 2377602, 9837935

40. MAR00969, EC 1.14.13.30
   5(S)-HETE + H+ + NADPH + O2 → 20-hydroxy-5S-HETE + H2O + NADP+  (cytosol)
   Genes: CYP4F11 or CYP4F22 or CYP4F2 or CYP4F8 or CYP4F3
   Evidence: PMID 7929234, 1326548

41. MAR00971, EC 1.13.11.34
   5(S)-HETE + 2 H+ + O2 → 5,15-DiHETE + H2O  (cytosol)
   Genes: ALOX5
   Evidence: PMID 1326548, 7929234

42. MAR00973, EC 1.1.1.184
   5(S)-HETE + NADP+ → 5-oxo-ETE + H+ + NADPH  (cytosol)
   Genes: DHRS4 or CBR1 or CBR3
   Evidence: PMID 1326548, 7929234 Closed in the default model.

43. MAR00976, EC 1.13.11.31
   5-oxo-ETE + 2 H+ + O2 → 5-oxo-12-HETE + H2O  (cytosol)
   Genes: ALOX12
   Evidence: PMID 7929234, 1326548 Closed in the default model.

44. Arachidonate 12-Lipoxygenase, EC 1.13.11.31
   2 5-oxo-ETE + O2 → 2 5-oxo-12-HETE  (cytosol)
   Genes: ALOX12
   Evidence: PMID 1326548, 7929234 Closed in the default model.

45. MAR00963, EC 1.11.1.9
   5(S)-HPETE + 2 GSH → 5(S)-HETE + GSSG + H2O  (mitochondria)
   Genes: GPX7 or PRDX6 or GPX8 or GPX4 or GPX2 or GPX6 or GPX3 or GPX5 or GPX1

46. MAR00964, EC 1.13.11.31
   5(S)-HETE + 2 H+ + O2 → H2O + leukotriene B4  (mitochondria)
   Genes: ALOX12
   Evidence: PMID 1326548, 7929234 Closed in the default model.

47. Carbonyl Reductase (NADPH), EC 1.1.1.184
   leukotriene B4 + NADP+ ⇌ H+ + NADPH + 5-oxo-12-HETE  (mitochondria)
   Genes: DHRS4
   Evidence: PMID 1326548, 7929234

48. Carbonyl Reductase (NADPH), EC 1.1.1.184
   5(S)-HETE + NADP+ ⇌ H+ + NADPH + 5-oxo-ETE  (mitochondria)
   Genes: DHRS4
   Evidence: PMID 1326548, 7929234

49. Arachidonate 12-Lipoxygenase, EC 1.13.11.31
   O2 + 2 5-oxo-ETE → 2 5-oxo-12-HETE  (mitochondria)
   Evidence: PMID 1326548, 7929234

50. MAR00967, EC 1.13.11.31
   5(S)-HETE + 2 H+ + O2 → H2O + leukotriene B4  (endoplasmic reticulum)
   Genes: ALOX12
   Evidence: PMID 1326548, 7929234 Closed in the default model.

51. MAR00980, EC 1.1.1.184
   5,12-DiHETE + NADP+ → 5-oxo-12-HETE + H+ + NADPH  (cytosol)
   Genes: DHRS4 or CBR1 or CBR3
   Evidence: PMID 7929234, 1326548 Closed in the default model.

52. MAR00981, EC 1.14.13.30
   5,12-DiHETE + H+ + NADPH + O2 → 5,12,20-TriHETE + H2O + NADP+  (cytosol)
   Genes: CYP4F11 or CYP4F22 or CYP4F2 or CYP4F8 or CYP4F3
   Evidence: PMID 9837935, 2377602, 10224163 Closed in the default model.

53. MAR00983, EC 1.13.11.33
   arachidonate + O2 → 15(S)-HPETE  (cytosol)
   Genes: ALOX15 or ALOX15B Closed in the default model.

54. MAR00991, EC 1.14.14.1
   15(S)-HPETE ⇌ 15H-11,12-EETA  (cytosol)
   Genes: CYP3A43 or CYP2D6 or CYP3A5 or CYP2C18 or CYP2E1 or CYP2J2 or CYP19A1 or CYP1B1 or CYP2C9 or CYP2C8 or CYP1A1 or CYP1A2 or CYP4B1 or CYP2U1 or CYP3A4 or CYP3A7 or CYP2C19 or CYP2S1 or CYP4F11 or CYP4Z1 or CYP4F12 or CYP4X1 or CYP4F8 or CYP2B6 or CYP2F1 or CYP2A13 or CYP2A7 or CYP2A6

55. MAR00992, EC 1.14.14.1
   11,12,15-THETA ⇌ 15H-11,12-EETA + H2O  (cytosol)
   Genes: CYP3A43 or CYP2D6 or CYP3A5 or CYP2C18 or CYP2E1 or CYP2J2 or CYP19A1 or CYP1B1 or CYP2C9 or CYP2C8 or CYP1A1 or CYP1A2 or CYP4B1 or CYP2U1 or CYP3A4 or CYP3A7 or CYP2C19 or CYP2S1 or CYP4F11 or CYP4Z1 or CYP4F12 or CYP4X1 or CYP4F8 or CYP2B6 or CYP2F1 or CYP2A13 or CYP2A7 or CYP2A6

56. MAR00993, EC 1.14.14.1
   11h-14,15-EETA ⇌ 15(S)-HPETE  (cytosol)
   Genes: CYP3A43 or CYP2D6 or CYP3A5 or CYP2C18 or CYP2E1 or CYP2J2 or CYP19A1 or CYP1B1 or CYP2C9 or CYP2C8 or CYP1A1 or CYP1A2 or CYP4B1 or CYP2U1 or CYP3A4 or CYP3A7 or CYP2C19 or CYP2S1 or CYP4F11 or CYP4Z1 or CYP4F12 or CYP4X1 or CYP4F8 or CYP2B6 or CYP2F1 or CYP2A13 or CYP2A7 or CYP2A6

57. MAR01010, EC 1.13.11.31
   14,15-DiHETE ⇌ 15(S)-HPETE  (cytosol)
   Genes: ALOX12
   Evidence: PMID 10224163

58. MAR01015, EC 1.13.11.34
   15(S)-HPETE + O2 → 5,6-epoxytetraene + H2O2  (cytosol)
   Genes: ALOX5
   Evidence: PMID 9870464, 11323741

59. MAR01020, EC 3.3.2.9, 3.3.2.10
   5,6-epoxytetraene + H2O → lipoxin B4  (cytosol)
   Genes: EPHX2 or EPHX1
   Evidence: PMID 11323741, 9870464 Closed in the default model.

60. MAR01025, EC 3.3.2.9, 3.3.2.10
   5,6-epoxytetraene + H2O → lipoxin A4  (cytosol)
   Genes: EPHX2 or EPHX1
   Evidence: PMID 9870464, 11323741 Closed in the default model.

61. MAR00985, EC 1.13.11.33
   arachidonate + O2 → 15(S)-HPETE  (nucleus)
   Genes: ALOX15 or ALOX15B Closed in the default model.

62. MAR01016, EC 1.13.11.34
   15(S)-HPETE + O2 → 5,6-epoxytetraene + H2O2  (nucleus)
   Genes: ALOX5
   Evidence: PMID 9870464, 11323741 Closed in the default model.

63. MAR01021, EC 3.3.2.9, 3.3.2.10
   5,6-epoxytetraene + H2O → lipoxin B4  (nucleus)
   Genes: EPHX2 or EPHX1
   Evidence: PMID 11323741, 9870464 Closed in the default model.

64. MAR01026, EC 3.3.2.9, 3.3.2.10
   5,6-epoxytetraene + H2O ⇌ lipoxin A4  (nucleus)
   Genes: EPHX2 or EPHX1
   Evidence: PMID 9870464, 11323741

65. MAR00986, EC 1.13.11.33
   arachidonate + O2 → 15(S)-HPETE  (endoplasmic reticulum)
   Genes: ALOX15 or ALOX15B

66. MAR01017, EC 1.13.11.34
   15(S)-HPETE + O2 → 5,6-epoxytetraene + H2O2  (endoplasmic reticulum)
   Genes: ALOX5
   Evidence: PMID 9870464, 11323741

67. MAR01022, EC 3.3.2.9, 3.3.2.10
   5,6-epoxytetraene + H2O ⇌ lipoxin B4  (endoplasmic reticulum)
   Genes: EPHX2 or EPHX1
   Evidence: PMID 11323741, 9870464

68. MAR01027, EC 3.3.2.9, 3.3.2.10
   5,6-epoxytetraene + H2O ⇌ lipoxin A4  (endoplasmic reticulum)
   Genes: EPHX2 or EPHX1
   Evidence: PMID 9870464, 11323741

69. MAR00994, EC 1.14.14.1
   11,14,15-THETA ⇌ 11h-14,15-EETA + H2O  (cytosol)
   Genes: CYP3A43 or CYP2D6 or CYP3A5 or CYP2C18 or CYP2E1 or CYP2J2 or CYP19A1 or CYP1B1 or CYP2C9 or CYP2C8 or CYP1A1 or CYP1A2 or CYP4B1 or CYP2U1 or CYP3A4 or CYP3A7 or CYP2C19 or CYP2S1 or CYP4F11 or CYP4Z1 or CYP4F12 or CYP4X1 or CYP4F8 or CYP2B6 or CYP2F1 or CYP2A13 or CYP2A7 or CYP2A6

70. MAR00995, EC 1.14.99.1
   arachidonate + H+ + NADPH + O2 → 15(R)-HETE + H2O + NADP+  (cytosol)
   Genes: PTGS2 or PTGS1

71. MAR00998, EC 1.13.11.34
   15(R)-HETE + O2 → (5S,6S)-epoxy-(15R)-hydroxy-ETE + H2O  (cytosol)
   Genes: ALOX5
   Evidence: PMID 11323741, 11323741, 9870464

72. MAR01002, EC 3.3.2.9, 3.3.2.10
   (5S,6S)-epoxy-(15R)-hydroxy-ETE + H2O ⇌ 15-epi-lipoxin A4  (cytosol)
   Genes: EPHX2 or EPHX1
   Evidence: PMID 11323741, 9870464, 11323741

73. MAR01006, EC 3.3.2.9, 3.3.2.10
   (5S,6S)-epoxy-(15R)-hydroxy-ETE + H2O ⇌ 15-epi-lipoxin B4  (cytosol)
   Genes: EPHX2 or EPHX1
   Evidence: PMID 11323741, 11323741, 9870464

74. MAR00997, EC 1.14.99.1
   arachidonate + H+ + NADPH + O2 → 15(R)-HETE + H2O + NADP+  (endoplasmic reticulum)
   Genes: PTGS2 or PTGS1

75. MAR01000, EC 1.13.11.34
   15(R)-HETE + O2 → (5S,6S)-epoxy-(15R)-hydroxy-ETE + H2O  (endoplasmic reticulum)
   Genes: ALOX5
   Evidence: PMID 11323741, 11323741, 9870464

76. MAR01004, EC 3.3.2.9, 3.3.2.10
   (5S,6S)-epoxy-(15R)-hydroxy-ETE + H2O ⇌ 15-epi-lipoxin A4  (endoplasmic reticulum)
   Genes: EPHX2 or EPHX1
   Evidence: PMID 11323741, 9870464, 11323741

77. MAR01008, EC 3.3.2.9, 3.3.2.10
   (5S,6S)-epoxy-(15R)-hydroxy-ETE + H2O ⇌ 15-epi-lipoxin B4  (endoplasmic reticulum)
   Genes: EPHX2 or EPHX1
   Evidence: PMID 11323741, 11323741, 9870464

78. MAR01011, EC 1.13.11.31
   14,15-DiHETE → 15(S)-HPETE  (nucleus)
   Genes: ALOX12
   Evidence: PMID 10224163 Closed in the default model.

79. MAR01013, EC 1.13.11.34
   14,15-DiHETE + 2 H+ + O2 → H2O + lipoxin B4  (cytosol)
   Genes: ALOX5
   Evidence: PMID 9870464, 11323741 Closed in the default model.

80. MAR01014, EC 1.13.11.34
   14,15-DiHETE + 2 H+ + O2 → H2O + lipoxin B4  (nucleus)
   Genes: ALOX5
   Evidence: PMID 9870464, 11323741 Closed in the default model.

81. MAR01029, EC 1.13.11.31
   arachidonate + O2 → 12(S)-HPETE  (cytosol)
   Genes: ALOX12 Closed in the default model.

82. MAR01037, EC 1.13.11.31
   12(S)-HPETE + 2 GSH → 12(S)-HETE + GSSG + H2O  (cytosol)
   Genes: ALOX12

83. MAR01040
   12(S)-HETE + NADP+ → 12-oxoETE + H+ + NADPH  (cytosol)

84. MAR01071, EC 1.14.13.30
   12(S)-HETE + H+ + NADPH + O2 → 12,20-diHETE + H2O + NADP+  (cytosol)
   Genes: CYP4F11 or CYP4F22 or CYP4F2 or CYP4F8 or CYP4F3
   Evidence: PMID 3040745

85. MAR01073, EC 1.13.11.31
   12(S)-HETE + 2 H+ + O2 → 11,12-dihydroxy-(5E,7E,9E,14Z)-eicosatetraenoate + H2O  (cytosol)
   Genes: ALOX12

86. MAR01074, EC 1.3.1.-
   12(S)-HETE + H+ + NADH ⇌ 12-hetre + NAD+  (cytosol)
   Genes: PTGR1 or HSD17B12 or TECRL

87. MAR01075, EC 1.13.11.34
   12(S)-HETE + 2 H+ + O2 → H2O + leukotriene B4  (cytosol)
   Genes: ALOX5
   Evidence: PMID 9837935, 2377602, 10224163 Closed in the default model.

88. MAR01041, EC 5.4.4.-
   12(S)-HPETE ⇌ hepoxilin B3  (cytosol)

89. MAR01042
   H2O + hepoxilin B3 ⇌ trioxilin B3  (cytosol)

90. MAR01043, EC 1.11.1.9
   12(S)-HPETE ⇌ hepoxilin A3  (cytosol)
   Genes: GPX7 or PRDX6 or GPX8 or GPX4 or GPX2 or GPX6 or GPX3 or GPX5 or GPX1
   Evidence: PMID 9837935, 3942774, 2377602, 10224163

91. MAR01050, EC 2.5.1.18
   GSH + hepoxilin A3 ⇌ hepoxilin A3-c  (cytosol)
   Genes: MGST1 or GSTO2 or GSTP1 or MGST2 or GSTT2 or GSTZ1 or GSTT2B or GSTM1 or GSTM5 or GSTM3 or MGST3 or PTGES or GSTO1 or HPGDS or GSTM4 or GSTA4 or GSTA3 or GSTA5 or GSTK1 or GSTM2 or GSTA1 or GSTA2
   Evidence: PMID 9755286

92. MAR01055, EC 3.3.2.9, 3.3.2.10
   H2O + hepoxilin A3 ⇌ trioxilin A3  (cytosol)
   Genes: EPHX2 or EPHX1
   Evidence: PMID 3942774

93. MAR01059, EC 1.14.13.30
   H+ + hepoxilin A3 + NADPH + O2 → 20-OH-hepoxilin A3 + H2O + NADP+  (cytosol)
   Genes: CYP4F11 or CYP4F22 or CYP4F2 or CYP4F8 or CYP4F3
   Evidence: PMID 9837935, 2377602, 10224163

94. MAR01030, EC 1.13.11.31
   arachidonate + O2 → 12(S)-HPETE  (extracellular)
   Genes: ALOX12 Closed in the default model.

95. MAR01045, EC 1.11.1.9
   12(S)-HPETE ⇌ hepoxilin A3  (extracellular)
   Genes: GPX7 or PRDX6 or GPX8 or GPX4 or GPX2 or GPX6 or GPX3 or GPX5 or GPX1
   Evidence: PMID 9837935, 3942774, 2377602, 10224163

96. MAR01033, EC 1.13.11.31
   arachidonate + O2 → 12(S)-HPETE  (endoplasmic reticulum)
   Genes: ALOX12

97. MAR01039, EC 1.13.11.31
   12(S)-HPETE + 2 GSH → 12(S)-HETE + GSSG + H2O  (endoplasmic reticulum)
   Genes: ALOX12

98. MAR01072, EC 1.14.13.30
   12(S)-HETE + H+ + NADPH + O2 → 12,20-diHETE + H2O + NADP+  (endoplasmic reticulum)
   Genes: CYP4F11 or CYP4F22 or CYP4F2 or CYP4F8 or CYP4F3
   Evidence: PMID 3040745

99. MAR01077, EC 1.13.11.34
   12(S)-HETE + 2 H+ + O2 → H2O + leukotriene B4  (endoplasmic reticulum)
   Genes: ALOX5
   Evidence: PMID 9837935, 2377602, 10224163 Closed in the default model.

100. MAR01049, EC 1.11.1.9
   12(S)-HPETE ⇌ hepoxilin A3  (endoplasmic reticulum)
   Genes: GPX7 or PRDX6 or GPX8 or GPX4 or GPX2 or GPX6 or GPX3 or GPX5 or GPX1
   Evidence: PMID 9837935, 3942774, 2377602, 10224163

101. MAR01057, EC 3.3.2.9, 3.3.2.10
   H2O + hepoxilin A3 ⇌ trioxilin A3  (endoplasmic reticulum)
   Genes: EPHX2 or EPHX1
   Evidence: PMID 3942774

102. MAR01061, EC 1.14.13.30
   H+ + hepoxilin A3 + NADPH + O2 → 20-OH-hepoxilin A3 + H2O + NADP+  (endoplasmic reticulum)
   Genes: CYP4F11 or CYP4F22 or CYP4F2 or CYP4F8 or CYP4F3
   Evidence: PMID 9837935, 2377602, 10224163

103. MAR01062, EC 1.13.11.31
   arachidonate + O2 → 8(S)-HPETE  (cytosol)
   Genes: ALOX12

104. MAR01063, EC 1.13.11.31
   8(S)-HPETE + 2 GSH → 8(S)-HETE + GSSG + H2O  (cytosol)
   Genes: ALOX12

105. MAR01064, EC 1.13.11.31
   arachidonate + O2 → (11R)-HPETE  (cytosol)
   Genes: ALOX12

106. MAR03015, EC 3.1.2.2, 3.1.2.22
   arachidonyl-CoA + H2O → arachidonate + CoA + H+  (peroxisome)
   Genes: ACOT7 or ACOT2 or PPT1 or BAAT or ACOT4 or ACOT1 or ACOT6 or PPT2 or EGFL8
   Evidence: PMID 10092594, 6151837 Closed in the default model.

107. MAR00987, EC 1.13.11.33
   arachidonate + O2 → 15(S)-HPETE  (peroxisome)
   Genes: ALOX15 or ALOX15B

108. MAR01018, EC 1.13.11.34
   15(S)-HPETE + O2 → 5,6-epoxytetraene + H2O2  (peroxisome)
   Genes: ALOX5
   Evidence: PMID 9870464, 11323741

109. MAR01023, EC 3.3.2.9, 3.3.2.10
   5,6-epoxytetraene + H2O ⇌ lipoxin B4  (peroxisome)
   Genes: EPHX2 or EPHX1
   Evidence: PMID 11323741, 9870464

110. MAR01028, EC 3.3.2.9, 3.3.2.10
   5,6-epoxytetraene + H2O ⇌ lipoxin A4  (peroxisome)
   Genes: EPHX2 or EPHX1
   Evidence: PMID 9870464, 11323741

111. MAR00996, EC 1.14.99.1
   arachidonate + H+ + NADPH + O2 → 15(R)-HETE + H2O + NADP+  (peroxisome)
   Genes: PTGS2 or PTGS1

112. MAR00999, EC 1.13.11.34
   15(R)-HETE + O2 → (5S,6S)-epoxy-(15R)-hydroxy-ETE + H2O  (peroxisome)
   Genes: ALOX5
   Evidence: PMID 11323741, 11323741, 9870464

113. MAR01003, EC 3.3.2.9, 3.3.2.10
   (5S,6S)-epoxy-(15R)-hydroxy-ETE + H2O ⇌ 15-epi-lipoxin A4  (peroxisome)
   Genes: EPHX2 or EPHX1
   Evidence: PMID 11323741, 9870464, 11323741

114. MAR01007, EC 3.3.2.9, 3.3.2.10
   (5S,6S)-epoxy-(15R)-hydroxy-ETE + H2O ⇌ 15-epi-lipoxin B4  (peroxisome)
   Genes: EPHX2 or EPHX1
   Evidence: PMID 11323741, 11323741, 9870464

115. MAR01034, EC 1.13.11.31
   arachidonate + O2 → 12(S)-HPETE  (peroxisome)
   Genes: ALOX12

116. MAR01048, EC 1.11.1.9
   12(S)-HPETE ⇌ hepoxilin A3  (peroxisome)
   Genes: GPX7 or PRDX6 or GPX8 or GPX4 or GPX2 or GPX6 or GPX3 or GPX5 or GPX1
   Evidence: PMID 9837935, 3942774, 2377602, 10224163

117. MAR01054, EC 2.5.1.18
   GSH + hepoxilin A3 ⇌ hepoxilin A3-c  (peroxisome)
   Genes: MGST1 or GSTO2 or GSTP1 or MGST2 or GSTT2 or GSTZ1 or GSTT2B or GSTM1 or GSTM5 or GSTM3 or MGST3 or PTGES or GSTO1 or HPGDS or GSTM4 or GSTA4 or GSTA3 or GSTA5 or GSTK1 or GSTM2 or GSTA1 or GSTA2
   Evidence: PMID 9755286

118. MAR01058, EC 3.3.2.9, 3.3.2.10
   H2O + hepoxilin A3 ⇌ trioxilin A3  (peroxisome)
   Genes: EPHX2 or EPHX1
   Evidence: PMID 3942774

Subsystem: Arachidonic acid metabolism